One subsystem of AGORA2 Bacteroides nov ERR2221375, a genome-scale metabolic model of Bacteroides nov ERR2221375, version 2.01: 15 reactions and 12 genes.

- L-aspartate + H2O + O2 → Hydrogen peroxide + Ammonium + Oxaloacetate in the cytosol. L-aspartate oxidase (EC 1.4.3.16), encoded by ERR2221375.contigs.RAST.CDS.195.
- L-aspartate + Fumarate → H+ + Iminoaspartate + Succinate in the cytosol. L-aspartate oxidase (EC 1.4.3.16), no gene assigned.
- Dihydroxyacetone phosphate + Iminoaspartate → 2 H2O + phosphate + quinolinate(2-) in the cytosol. quinolinate synthase (EC 4.1.99.-), encoded by ERR2221375.contigs.RAST.CDS.383.
- 2 H+ + 5-Phospho-alpha-D-ribose 1-diphosphate + quinolinate(2-) → CO2 + Nicotinate D-ribonucleotide + Diphosphate in the cytosol. Nicotinate-Nucleotide Diphosphorylase (Carboxylating) (EC 2.4.2.19), encoded by ERR2221375.contigs.RAST.CDS.4017.
- ATP + H+ + Nicotinate D-ribonucleotide → Deamino-NAD+ + Diphosphate in the cytosol. Nicotinate-Nucleotide Adenylyltransferase (EC 2.7.7.1, 2.7.7.18), no gene assigned.
- ATP + Deamino-NAD+ + Ammonium → AMP + H+ + NAD+ + Diphosphate in the cytosol. NAD synthase (nh3) (EC 6.3.1.5, 6.3.5.1), encoded by ERR2221375.contigs.RAST.CDS.4823.
- ATP + Deamino-NAD+ + L-glutamine + H2O → AMP + L-glutamate + H+ + NAD+ + Diphosphate in the cytosol. NAD Synthase (Glutamine-Hydrolysing) (EC 6.3.5.1), encoded by ERR2221375.contigs.RAST.CDS.4823.
- 5,6-Dimethylbenzimidazole + Nicotinate D-ribonucleotide → N1-(5-Phospho-alpha-D-ribosyl)-5,6-dimethylbenzimidazole + H+ + Nicotinate in the cytosol. Nicotinate-nucleotide dimethylbenzimidazole phosphoribosyltransferase (EC 2.4.2.21), encoded by ERR2221375.contigs.RAST.CDS.1756.
- H+ + Nicotinate + 5-Phospho-alpha-D-ribose 1-diphosphate → Nicotinate D-ribonucleotide + Diphosphate in the cytosol. NAPRTase (EC 2.4.2.11), encoded by ERR2221375.contigs.RAST.CDS.1125.
- H2O + Nicotinate D-ribonucleotide → Nicotinate D-ribonucleoside + phosphate in the cytosol. Nicotinate D-Ribonucleotide Phosphohydrolase (EC 3.1.3.-, 3.1.3.5), encoded by ERR2221375.contigs.RAST.CDS.641 or ERR2221375.contigs.RAST.CDS.2310 or ERR2221375.contigs.RAST.CDS.640.
- H+ + Nicotinate + alpha-D-Ribose 1-phosphate ⇌ Nicotinate D-ribonucleoside + phosphate in the cytosol. nucleotide phosphatase (EC 2.4.2.1), encoded by ERR2221375.contigs.RAST.CDS.114 or ERR2221375.contigs.RAST.CDS.3525.
- L-aspartate + O2 → Hydrogen peroxide + H+ + Iminoaspartate in the cytosol. L-aspartate oxidase (EC 1.4.3.16), encoded by ERR2221375.contigs.RAST.CDS.195.
- ATP + NAD+ → ADP + H+ + NADP+ in the cytosol. NAD Kinase (EC 2.7.1.23), encoded by ERR2221375.contigs.RAST.CDS.4463.
- dTTP + NAD+ → dTDP + H+ + NADP+ in the cytosol. NAD kinase (dTTP) (EC 2.7.1.23), encoded by ERR2221375.contigs.RAST.CDS.4463.
- phosphate + N-Ribosylnicotinamide ⇌ H+ + Nicotinamide + alpha-D-Ribose 1-phosphate in the cytosol. Purine-Nucleoside Phosphorylase (EC 2.4.2.-, 2.4.2.1), encoded by ERR2221375.contigs.RAST.CDS.114 or ERR2221375.contigs.RAST.CDS.3525.

Genes: ERR2221375.contigs.RAST.CDS.195, ERR2221375.contigs.RAST.CDS.4463, ERR2221375.contigs.RAST.CDS.4823, ERR2221375.contigs.RAST.CDS.1125, ERR2221375.contigs.RAST.CDS.1756, ERR2221375.contigs.RAST.CDS.4017, ERR2221375.contigs.RAST.CDS.114, ERR2221375.contigs.RAST.CDS.3525, ERR2221375.contigs.RAST.CDS.641, ERR2221375.contigs.RAST.CDS.2310, ERR2221375.contigs.RAST.CDS.640, ERR2221375.contigs.RAST.CDS.383

Subsystem: NAD metabolism